SR_LR (itsamit/BovineGut): Amino sugar and nucleotide sugar metabolism
Organism: an organism or community that the file does not name
33 reactions and 37 genes.
The model file names no subsystems; reactions are grouped by the subsystem or pathway that their identifiers have in BiGG, VMH, KEGG or MetaCyc, so a group may be only a fragment of its pathway.

- L-Arabinose + ATP ⇌ beta-L-Arabinose 1-phosphate + ADP + H+ in the c0sr. ATP:L-arabinose 1-phosphotransferase (EC 2.7.1.46), encoded by fig|6666666.1104745.peg.935.
- CDPparatose ⇌ CDPtyvelose in the c0sr. CDP-3,6-dideoxy-D-glucose 2-epimerase (EC 5.1.3.10), encoded by fig|6666666.1104745.peg.2158.
- N-Acetyl-D-glucosamine 6-phosphate ⇌ N-Acetyl-D-glucosamine1-phosphate in the c0sr. N-Acetyl-D-glucosamine 1-phosphate 1,6-phosphomutase (EC 5.4.2.3), encoded by fig|6666666.1104745.peg.2583.
- UTP + N-Acetyl-D-glucosamine1-phosphate ⇌ PPi + UDP-N-acetylglucosamine in the c0sr. UTP:N-acetyl-alpha-D-glucosamine-1-phosphate uridylyltransferase (EC 2.7.7.23), encoded by ((fig|6666666.1104745.peg.893) and (fig|6666666.1104745.peg.893)) or fig|6666666.1104745.peg.2617.
- H2O + UDP-N-acetylglucosamine → N-Acetyl-D-mannosamine + UDP in the c0sr. UDP-N-acetyl-D-glucosamine 2-epimerase (EC 3.2.1.183, 5.1.3.14), encoded by fig|6666666.1104745.peg.2158.
- H2O + Phosphoenolpyruvate + N-Acetyl-D-mannosamine → Neu5Ac + Phosphate in the c0sr. phosphoenolpyruvate N acetyl D mannosamine C 1 carboxyvinyltransferase phosphate hydrolysing 2 carboxy 2 oxoethyl forming (EC 2.5.1.56, 4.1.3.19), encoded by fig|6666666.1104745.peg.173.
- ATP + N-Acetyl-D-mannosamine ⇌ N-Acetylmannosamine 6-phosphate + ADP + H+ in the c0sr. ATP:N-acyl-D-mannosamine 6-phosphotransferase (EC 2.7.1.60), encoded by fig|6666666.1104745.peg.366.
- N-Acetyl-D-glucosamine 6-phosphate ⇌ N-Acetylmannosamine 6-phosphate in the c0sr. N-Acetyl-D-glucosamine 6-phosphate 2-epimerase (EC 5.1.3.9), encoded by fig|6666666.1104745.peg.1387.
- UDP-N-acetylglucosamine ⇌ UDP-N-acetyl-D-galactosamine in the c0sr. UDP-N-acetyl-D-glucosamine 4-epimerase (EC 5.1.3.2, 5.1.3.7), encoded by fig|6666666.1104745.peg.920 or fig|6666666.1104745.peg.1264 or fig|6666666.1104745.peg.185 or fig|6666666.1104745.peg.1821 or fig|6666666.1104745.peg.89 or fig|6666666.1104745.peg.1722.
- UDP-N-acetylglucosamine ⇌ UDP-N-acetyl-D-mannosamine in the c0sr. UDP-N-acetyl-D-glucosamine 2-epimerase (EC 5.1.3.14), encoded by fig|6666666.1104745.peg.2158.
- H2O + 2 NAD + UDP-N-acetyl-D-mannosamine ⇌ UDP-N-acetyl-D-mannosaminouronate + 2 NADH + 3 H+ in the c0sr. UDP-N-acetyl-D-mannosamine:NAD+ 1-oxidoreductase (EC 1.1.1.-, 1.1.1.336), encoded by fig|6666666.1104745.peg.1813.
- UDP-N-acetylglucosamine + Phosphoenolpyruvate ⇌ Phosphate + UDP-N-acetylglucosamine enolpyruvate in the c0sr. Phosphoenolpyruvate UDP N acetyl D glucosamine 1 carboxyvinyl transferase (EC 2.5.1.7), encoded by fig|6666666.1104745.peg.2131.
- UDP-MurNAc + NADP ⇌ UDP-N-acetylglucosamine enolpyruvate + NADPH + H+ in the c0sr. UDP-N-acetylmuramate:NADP+ oxidoreductase (EC 1.1.1.158, 1.3.1.98), encoded by fig|6666666.1104745.peg.2532.
- H2O + N-Acetyl-D-glucosamine 6-phosphate ⇌ Acetate + D-Glucosamine phosphate in the c0sr. N-Acetyl-D-glucosamine-6-phosphate amidohydrolase (EC 3.5.1.25), encoded by fig|6666666.1104745.peg.1446.
- H2O + D-Glucosamine phosphate → NH3 + D-fructose-6-phosphate in the c0sr. D glucosamine 6 phosphate aminohydrolase ketol isomerizing (EC 3.5.99.6), encoded by fig|6666666.1104745.peg.1388.
- D-Glucosamine1-phosphate ⇌ D-Glucosamine phosphate in the c0sr. D-Glucosamine 1-phosphate 1,6-phosphomutase (EC 5.4.2.10), encoded by fig|6666666.1104745.peg.910.
- alpha-D-Xylose 1-phosphate + UTP ⇌ UDP-xylose + PPi + H+ in the c0sr. UTP:alpha-D-xylose-1-phosphate uridylyltransferase (EC 2.7.7.11), encoded by fig|6666666.1104745.peg.1811.
- D-Glucosamine1-phosphate + Acetyl-CoA → CoA + H+ + N-Acetyl-D-glucosamine1-phosphate in the c0sr. Acetyl-CoA:D-glucosamine-1-phosphate N-acetyltransferase (EC 2.3.1.157), encoded by (fig|6666666.1104745.peg.893) and (fig|6666666.1104745.peg.893).
- ATP + D-Galacturonate ⇌ D-Galacturonate 1-phosphate + ADP + H+ in the c0sr. ATP:D-galacturonate 1-phosphotransferase (EC 2.7.1.44), encoded by fig|6666666.1104745.peg.408.
- CDPparatose ⇌ CDPtyvelose in the c0lr. CDP-3,6-dideoxy-D-glucose 2-epimerase (EC 5.1.3.10), encoded by fig|6666666.1104740.peg.2025.
- N-Acetyl-D-glucosamine 6-phosphate + H2O ⇌ Acetate + D-Glucosamine phosphate in the c0lr. N-Acetyl-D-glucosamine-6-phosphate amidohydrolase (EC 3.5.1.25), encoded by fig|6666666.1104740.peg.483.
- H2O + D-Glucosamine phosphate → NH3 + D-fructose-6-phosphate in the c0lr. D glucosamine 6 phosphate aminohydrolase ketol isomerizing (EC 3.5.99.6), encoded by fig|6666666.1104740.peg.1533. Closed in the default model.
- D-Glucosamine1-phosphate ⇌ D-Glucosamine phosphate in the c0lr. D-Glucosamine 1-phosphate 1,6-phosphomutase (EC 5.4.2.10), encoded by fig|6666666.1104740.peg.989 or fig|6666666.1104740.peg.2071.
- alpha-D-Xylose 1-phosphate + UTP ⇌ UDP-xylose + PPi + H+ in the c0lr. UTP:alpha-D-xylose-1-phosphate uridylyltransferase (EC 2.7.7.11), encoded by fig|6666666.1104740.peg.1672 or fig|6666666.1104740.peg.1673.
- UDP-MurNAc + NADP ⇌ UDP-N-acetylglucosamine enolpyruvate + NADPH + H+ in the c0lr. UDP-N-acetylmuramate:NADP+ oxidoreductase (EC 1.1.1.158, 1.3.1.98), encoded by fig|6666666.1104740.peg.2021.
- UDP-N-acetylglucosamine + Phosphoenolpyruvate ⇌ Phosphate + UDP-N-acetylglucosamine enolpyruvate in the c0lr. Phosphoenolpyruvate UDP N acetyl D glucosamine 1 carboxyvinyl transferase (EC 2.5.1.7), encoded by fig|6666666.1104740.peg.1210 or fig|6666666.1104740.peg.248.
- D-Glucosamine1-phosphate + Acetyl-CoA → N-Acetyl-D-glucosamine1-phosphate + CoA + H+ in the c0lr. Acetyl-CoA:D-glucosamine-1-phosphate N-acetyltransferase (EC 2.3.1.157), encoded by (fig|6666666.1104740.peg.2125) and (fig|6666666.1104740.peg.2125).
- UTP + N-Acetyl-D-glucosamine1-phosphate ⇌ PPi + UDP-N-acetylglucosamine in the c0lr. UTP:N-acetyl-alpha-D-glucosamine-1-phosphate uridylyltransferase (EC 2.7.7.23), encoded by ((fig|6666666.1104740.peg.2125) and (fig|6666666.1104740.peg.2125)) or fig|6666666.1104740.peg.982.
- H2O + UDP-N-acetylglucosamine → N-Acetyl-D-mannosamine + UDP in the c0lr. UDP-N-acetyl-D-glucosamine 2-epimerase (EC 3.2.1.183, 5.1.3.14), encoded by fig|6666666.1104740.peg.2025.
- ATP + N-Acetyl-D-mannosamine ⇌ N-Acetylmannosamine 6-phosphate + ADP + H+ in the c0lr. ATP:N-acyl-D-mannosamine 6-phosphotransferase (EC 2.7.1.60), encoded by fig|6666666.1104740.peg.376.
- UDP-N-acetylglucosamine ⇌ UDP-N-acetyl-D-galactosamine in the c0lr. UDP-N-acetyl-D-glucosamine 4-epimerase (EC 5.1.3.2, 5.1.3.7), encoded by fig|6666666.1104740.peg.4.
- UDP-N-acetylglucosamine ⇌ UDP-N-acetyl-D-mannosamine in the c0lr. UDP-N-acetyl-D-glucosamine 2-epimerase (EC 5.1.3.14), encoded by fig|6666666.1104740.peg.2025.
- ATP + D-Galacturonate ⇌ D-Galacturonate 1-phosphate + ADP + H+ in the c0lr. ATP:D-galacturonate 1-phosphotransferase (EC 2.7.1.44), encoded by fig|6666666.1104740.peg.850.

Genes: fig|6666666.1104745.peg.935, fig|6666666.1104745.peg.2158, fig|6666666.1104745.peg.920, fig|6666666.1104745.peg.1264, fig|6666666.1104745.peg.185, fig|6666666.1104745.peg.1821, fig|6666666.1104745.peg.89, fig|6666666.1104745.peg.1722, fig|6666666.1104745.peg.2583, fig|6666666.1104745.peg.1446, fig|6666666.1104745.peg.1813, fig|6666666.1104745.peg.1811, fig|6666666.1104745.peg.173, fig|6666666.1104745.peg.366, fig|6666666.1104745.peg.1388, fig|6666666.1104745.peg.1387, fig|6666666.1104745.peg.2532, fig|6666666.1104745.peg.2131, fig|6666666.1104745.peg.893, fig|6666666.1104745.peg.408, fig|6666666.1104745.peg.910, fig|6666666.1104745.peg.2617, fig|6666666.1104740.peg.2025, fig|6666666.1104740.peg.4, fig|6666666.1104740.peg.483, fig|6666666.1104740.peg.1672, fig|6666666.1104740.peg.1673, fig|6666666.1104740.peg.376, fig|6666666.1104740.peg.1533, fig|6666666.1104740.peg.2021, fig|6666666.1104740.peg.1210, fig|6666666.1104740.peg.248, fig|6666666.1104740.peg.2125, fig|6666666.1104740.peg.850, fig|6666666.1104740.peg.989, fig|6666666.1104740.peg.2071, fig|6666666.1104740.peg.982